# Phospholipid Biosynthesis CL(14:0/18:0/14:0/18:0) (SMP0630881, PW670729)

Organism: Prevotella pallens ATCC 700821
Category: Metabolite Pathway / Metabolic
Propagated by homology from SMP0001817

## Description
Phospholipids are membrane components in E. coli. The major phospholipids of E. coli are phosphatidylethanolamine, phosphatidylglycerol, and cardiolipin. All phospholipids contain sn-glycerol-3-phosphate esterified with fatty acids at the sn-1 and sn-2 positions. The reaction starts from a glycerone phosphate (dihydroxyacetone phosphate) produced in glycolysis. The glycerone phosphate is transformed into an sn-glycerol 3-phosphate (glycerol 3 phosphate) by NADPH-driven glycerol-3-phosphate dehydrogenase. sn-Glycerol 3-phosphate is transformed to a 1-acyl-sn-glycerol 3-phosphate (lysophosphatidic acid). This can be achieved by an sn-glycerol-3-phosphate acyltransferase that interacts either with a long-chain acyl-CoA or with an acyl-[acp]. The 1-acyl-sn-glycerol 3-phosphate is transformed into a 1,2-diacyl-sn-glycerol 3-phosphate (phosphatidic acid) through a 1-acylglycerol-3-phosphate O-acyltransferase. This compound is then converted into a CPD-diacylglycerol through a CTP phosphatidate cytididyltransferase. CPD-diacylglycerol can be transformed either into an L-1-phosphatidylserine or an L-1-phosphatidylglycerol-phosphate through a phosphatidylserine synthase or a phosphatidylglycerophosphate synthase, respectively. The L-1-phosphatidylserine transforms into L-1-phosphatidylethanolamine through a phosphatidylserine decarboxylase. On the other hand, L-1-phosphatidylglycerol-phosphate gets transformed into an L-1-phosphatidyl-glycerol through a phosphatidylglycerophosphatase. These 2 products combine to produce a cardiolipin and an ethanolamine. The L-1 phosphatidyl-glycerol can also interact with cardiolipin synthase resulting in a glycerol and a cardiolipin.

## Proteins
Glycerol-3-phosphate dehydrogenase; 1-acyl-sn-glycerol-3-phosphate acyltransferase; Phosphatidate cytidylyltransferase; Cardiolipin synthase; Membrane protein; 1,4-Alpha-Glucan branching enzyme; Pyruvate dehydrogenase

## Genes in the diagram
gpsA, HMPREF9144_0054, HMPREF9144_2250, cdsA, cls, HMPREF9144_0081, HMPREF9144_2758, HMPREF9144_2269, glgB, cls2

## Metabolites
acyl-[acp] ; a holo-[acyl-carrier protein]; Carbon dioxide; CDP-DG(14:0/18:0); CL(14:0/18:0/14:0/18:0); Coenzyme A; Cytidine monophosphate; Cytidine triphosphate; Dihydroxyacetone phosphate; Ethanolamine; Glycerol; Glycerol 3-phosphate; Hydrogen Ion; L-Serine; LysoPA(14:0/0:0); NADP; NADPH; PA(14:0/18:0); PE(14:0/18:0); PG(14:0/18:0); PGP(14:0/18:0); Phosphate; Phosphatidic Acid; Protein; PS(14:0/18:0); Pyrophosphate; Stearoyl-CoA; Tetradecanoyl-CoA ; Water

## Reactions among these elements
1. 2 PG(14:0/18:0) => Glycerol + CL(14:0/18:0/14:0/18:0); enzyme: cardiolipin synthase
2. LysoPA(14:0/0:0) + Stearoyl-CoA => Coenzyme A + PA(14:0/18:0); enzyme: 1-Acyl-sn-glycerol-3-phosphate acyltransferase
3. PA(14:0/18:0) + Hydrogen Ion + Cytidine triphosphate => Pyrophosphate + CDP-DG(14:0/18:0); enzyme: Phosphatidate cytidylyltransferase